One subsystem of Roseibacterium-elongatum (paromita98/RECONSTRUCTION-OF-GENOME-SCALE-METABOLIC-MODEL), a genome-scale metabolic model of Roseicyclus elongatus: 35 reactions and 5 genes.

1. 3-Hydroxypropionyl-CoA hydro-lyase, EC 4.2.1.17
   3-Hydroxypropanoyl-CoA ⇌ H2O + Acrylyl-CoA  (cytosol)
   Genes: NZ_CP004372_1_2295820_2297709 or NZ_CP004372_1_3503042_3505219
   KEGG R03045; MetaNetX MNXR100691

2. myristoyl-CoA:acetylCoA C-myristoyltransferase, EC 2.3.1.9, 2.3.1.16
   Acetyl-CoA + Myristoyl-CoA ⇌ CoA + 3-Oxopalmitoyl-CoA  (cytosol)
   Genes: NZ_CP004372_1_2277660_2278862
   KEGG R03991; MetaNetX MNXR95203

3. (S)-3-Hydroxyhexadecanoyl-CoA:NAD+ oxidoreductase, EC 1.1.1.35
   NAD + (S)-3-Hydroxyhexadecanoyl-CoA ⇌ H+ + NADH + 3-Oxopalmitoyl-CoA  (cytosol)
   Genes: NZ_CP004372_1_2295859_2297715 or NZ_CP004372_1_3503063_3505222
   KEGG R04737; MetaNetX MNXR100548

4. 3-Hydroxyisopentyl-CoA hydro-lyase, EC 4.2.1.17
   3-Hydroxyisovaleryl-CoA ⇌ H2O + H+ + Dimethylacryloyl-CoA  (cytosol)
   Genes: NZ_CP004372_1_2295820_2297709 or NZ_CP004372_1_3503042_3505219
   KEGG R04137; MetaNetX MNXR97882

5. (S)-3-Hydroxydodecanoyl-CoA hydro-lyase, EC 4.2.1.17
   (S)-3-Hydroxydodecanoyl-CoA ⇌ H2O + (2E)-Dodecenoyl-CoA  (cytosol)
   Genes: NZ_CP004372_1_2295820_2297709 or NZ_CP004372_1_3503042_3505219
   KEGG R04170; MetaNetX MNXR97890

6. (2S,3S)-3-Hydroxy-2-methylbutanoyl-CoA hydro-liase, EC 4.2.1.17
   2-methyl-3-hydroxy-butyryl-CoA ⇌ H2O + Tiglyl-CoA  (cytosol)
   Genes: NZ_CP004372_1_2295820_2297709 or NZ_CP004372_1_3503042_3505219
   KEGG R04204; MetaNetX MNXR97894

7. Enoyl-CoA-hydratase-1, EC 4.2.1.17
   H2O + H+ + Tiglyl-CoA ⇌ 3-Hydroxy-2-methyl-butyryl-CoA  (cytosol)
   Genes: NZ_CP004372_1_2295820_2297709 or NZ_CP004372_1_3503042_3505219

8. (S)-3-Hydroxyisobutyryl-CoA hydro-lyase, EC 4.2.1.17
   H2O + Methacrylyl-CoA ⇌ (S)-3-Hydroxyisobutyryl-CoA  (cytosol)
   Genes: NZ_CP004372_1_2295820_2297709 or NZ_CP004372_1_3503042_3505219
   MetaNetX MNXR97885

9. (S)-3-Hydroxyhexadecanoyl-CoA hydro-lyase, EC 4.2.1.17
   (S)-3-Hydroxyhexadecanoyl-CoA ⇌ H2O + (2E)-Hexadecenoyl-CoA  (cytosol)
   Genes: NZ_CP004372_1_2295820_2297709 or NZ_CP004372_1_3503042_3505219
   KEGG R04738; MetaNetX MNXR97892

10. (S)-3-Hydroxydodecanoyl-CoA:NAD+ oxidoreductase, EC 1.1.1.35
   NAD + (S)-3-Hydroxydodecanoyl-CoA ⇌ H+ + NADH + 3-Oxododecanoyl-CoA  (cytosol)
   Genes: NZ_CP004372_1_2295859_2297715 or NZ_CP004372_1_3503063_3505222
   KEGG R04741; MetaNetX MNXR100546

11. (S)-Hydroxydecanoyl-CoA:NAD+ oxidoreductase, EC 1.1.1.35
   NAD + (S)-Hydroxydecanoyl-CoA ⇌ H+ + NADH + 3-Oxodecanoyl-CoA  (cytosol)
   Genes: NZ_CP004372_1_2295859_2297715 or NZ_CP004372_1_3503063_3505222
   KEGG R04743; MetaNetX MNXR100545

12. (S)-Hydroxydecanoyl-CoA hydro-lyase, EC 4.2.1.17
   (S)-Hydroxydecanoyl-CoA ⇌ H2O + (2E)-Decenoyl-CoA  (cytosol)
   Genes: NZ_CP004372_1_2295820_2297709 or NZ_CP004372_1_3503042_3505219
   KEGG R04744; MetaNetX MNXR97889

13. (S)-Hydroxyoctanoyl-CoA:NAD+ oxidoreductase, EC 1.1.1.35
   NAD + (S)-Hydroxyoctanoyl-CoA ⇌ H+ + NADH + 3-Oxooctanoyl-CoA  (cytosol)
   Genes: NZ_CP004372_1_2295859_2297715 or NZ_CP004372_1_3503063_3505222
   KEGG R04745; MetaNetX MNXR100544

14. (S)-Hydroxyoctanoyl-CoA hydro-lyase, EC 4.2.1.17
   (S)-Hydroxyoctanoyl-CoA ⇌ H2O + (2E)-Octenoyl-CoA  (cytosol)
   Genes: NZ_CP004372_1_2295820_2297709 or NZ_CP004372_1_3503042_3505219
   KEGG R04746; MetaNetX MNXR97888

15. (S)-Hydroxyhexanoyl-CoA:NAD+ oxidoreductase, EC 1.1.1.35
   NAD + (S)-Hydroxyhexanoyl-CoA ⇌ H+ + NADH + 3-Oxohexanoyl-CoA  (cytosol)
   Genes: NZ_CP004372_1_2295859_2297715 or NZ_CP004372_1_3503063_3505222
   KEGG R04748; MetaNetX MNXR100543

16. (S)-Hydroxyhexanoyl-CoA hydro-lyase, EC 4.2.1.17
   (S)-Hydroxyhexanoyl-CoA ⇌ H2O + (2E)-Hexenoyl-CoA  (cytosol)
   Genes: NZ_CP004372_1_2295820_2297709 or NZ_CP004372_1_3503042_3505219
   KEGG R04749; MetaNetX MNXR97886

17. cis-2-Methyl-5-isopropylhexa-2,5-dienoyl-CoA hydro-lyase, EC 4.2.1.17
   H2O + cis-2-Methyl-5-isopropylhexa-2,5-dienoyl-CoA ⇌ 3-Hydroxy-2,6-dimethyl-5-methylene-heptanoyl-CoA  (cytosol)
   Genes: NZ_CP004372_1_2295820_2297709 or NZ_CP004372_1_3503042_3505219
   KEGG R06411; MetaNetX MNXR110228

18. trans-2-Methyl-5-isopropylhexa-2,5-dienoyl-CoA hydro-lyase, EC 4.2.1.17
   H2O + trans-2-Methyl-5-isopropylhexa-2,5-dienoyl-CoA ⇌ 3-Hydroxy-2,6-dimethyl-5-methylene-heptanoyl-CoA  (cytosol)
   Genes: NZ_CP004372_1_2295820_2297709 or NZ_CP004372_1_3503042_3505219
   KEGG R06412; MetaNetX MNXR110229

19. (3S)-3-hydroxyacyl-CoA hydro-lyase, EC 4.2.1.17
   H2O + 5-Carboxy-2-pentenoyl-CoA ⇌ H+ + (3S)-3-Hydroxyadipyl-CoA  (cytosol)
   Genes: NZ_CP004372_1_2295820_2297709 or NZ_CP004372_1_3503042_3505219
   MetaNetX MNXR110666

20. (3S)-3-Hydroxyacyl-CoA:NAD+ oxidoreductase, EC 1.1.1.35
   NAD + (S)-3-Hydroxyacyl-CoA ⇌ H+ + NADH + 3-Oxoacyl-CoA  (cytosol)
   Genes: NZ_CP004372_1_2295859_2297715 or NZ_CP004372_1_3503063_3505222
   KEGG R01778; MetaNetX MNXR100551

21. (3S)-3-Hydroxyacyl-CoA hydro-lyase, EC 4.2.1.17
   (S)-3-Hydroxyacyl-CoA ⇌ H2O + trans-2-Enoyl-CoA  (cytosol)
   Genes: NZ_CP004372_1_2295820_2297709 or NZ_CP004372_1_3503042_3505219
   KEGG R02685; MetaNetX MNXR107667

22. (3R)-3-Hydroxyacyl-CoA hydro-lyase, EC 4.2.1.17
   (R)-3-Hydroxyacyl-CoA ⇌ H2O + cis-2,3-Dehydroacyl-CoA  (cytosol)
   Genes: NZ_CP004372_1_2295820_2297709 or NZ_CP004372_1_3503042_3505219
   KEGG R03224; MetaNetX MNXR108030

23. (S)-3-Hydroxytetradecanoyl-CoA:NAD+ oxidoreductase, EC 1.1.1.35
   H+ + NADH + 3-Oxotetradecanoyl-CoA → NAD + (S)-3-Hydroxytetradecanoyl-CoA  (cytosol)
   Genes: NZ_CP004372_1_2295859_2297715 or NZ_CP004372_1_3503063_3505222
   KEGG R04739; MetaNetX MNXR100547

24. (S)-3-Hydroxytetradecanoyl-CoA hydro-lyase, EC 4.2.1.17
   (S)-3-Hydroxytetradecanoyl-CoA ⇌ H2O + (2E)-Tetradecenoyl-CoA  (cytosol)
   Genes: NZ_CP004372_1_2295820_2297709 or NZ_CP004372_1_3503042_3505219
   KEGG R04740; MetaNetX MNXR97891

25. rxn07679, EC 4.2.1.17
   3-Hydroxy-OPC8-CoA ⇌ H2O + trans-2-Enoyl-OPC8-CoA  (cytosol)
   Genes: NZ_CP004372_1_2295820_2297709 or NZ_CP004372_1_3503042_3505219
   KEGG R07889; MetaNetX MNXR111472

26. rxn07680, EC 1.1.1.35
   NAD + 3-Hydroxy-OPC8-CoA ⇌ H+ + NADH + 3-Oxo-OPC8-CoA  (cytosol)
   Genes: NZ_CP004372_1_2295859_2297715 or NZ_CP004372_1_3503063_3505222
   KEGG R07890; MetaNetX MNXR111473

27. rxn07683, EC 4.2.1.17
   3-Hydroxy-OPC6-CoA ⇌ H2O + trans-2-Enoyl-OPC6-CoA  (cytosol)
   Genes: NZ_CP004372_1_2295820_2297709 or NZ_CP004372_1_3503042_3505219
   KEGG R07893; MetaNetX MNXR111476

28. rxn07684, EC 1.1.1.35
   NAD + 3-Hydroxy-OPC6-CoA ⇌ H+ + NADH + 3-Oxo-OPC6-CoA  (cytosol)
   Genes: NZ_CP004372_1_2295859_2297715 or NZ_CP004372_1_3503063_3505222
   KEGG R07894; MetaNetX MNXR111477

29. rxn07687, EC 4.2.1.17
   3-Hydroxy-OPC4-CoA ⇌ H2O + trans-2-Enoyl-OPC4-CoA  (cytosol)
   Genes: NZ_CP004372_1_2295820_2297709 or NZ_CP004372_1_3503042_3505219
   KEGG R07897; MetaNetX MNXR111480

30. rxn07688, EC 1.1.1.35
   NAD + 3-Hydroxy-OPC4-CoA ⇌ H+ + NADH + 3-Oxo-OPC4-CoA  (cytosol)
   Genes: NZ_CP004372_1_2295859_2297715 or NZ_CP004372_1_3503063_3505222
   KEGG R07898; MetaNetX MNXR111481

31. rxn07726, EC 1.1.1.35, 1.1.1.211
   NAD + (6Z,9Z,12Z,15Z,18Z,21Z)-3-Hydroxytetracosahexa-6,9,12,15,18,21- enoyl-CoA ⇌ H+ + NADH + (6Z,9Z,12Z,15Z,18Z,21Z)-3-Oxotetracosahexa-6,9,12,15,18,21-enoyl-CoA  (cytosol)
   Genes: NZ_CP004372_1_2295820_2297709 or NZ_CP004372_1_3503042_3505219
   KEGG R07936; MetaNetX MNXR111519

32. rxn07742, EC 1.1.1.35, 1.1.1.211
   NAD + (6Z,9Z,12Z,15Z,18Z)-3-Hydroxytetracosapenta-6,9,12,15,18-enoyl-CoA ⇌ H+ + NADH + (6Z,9Z,12Z,15Z,18Z)-3-Oxotetracosapenta-6,9,12,15,18-enoyl-CoA  (cytosol)
   Genes: NZ_CP004372_1_2295820_2297709 or NZ_CP004372_1_3503042_3505219
   KEGG R07952; MetaNetX MNXR111535

33. 3-hydroxy-5-methylhex-4-enoyl-CoA hydro-lyase, EC 4.2.1.17
   H2O + (2E)-5-Methylhexa-2,4-dienoyl-CoA ⇌ 3-Hydroxy-5-methylhex-4-enoyl-CoA  (cytosol)
   Genes: NZ_CP004372_1_2295820_2297709 or NZ_CP004372_1_3503042_3505219
   KEGG R08093; MetaNetX MNXR111672

34. 3-hydroxyacyl-CoA dehydratase (3-hydroxyoctadecanoyl-CoA), EC 4.2.1.17
   (S)-3-Hydroxyoctadecanoyl-CoA ⇌ H2O + (2E)-Octadecenoyl-CoA  (cytosol)
   Genes: NZ_CP004372_1_2295820_2297709 or NZ_CP004372_1_3503042_3505219

35. Enoyl-CoA hydratase, EC 4.2.1.17
   H2O + H+ + Methacrylyl-CoA ⇌ 3-Hydroxyisobutyryl-CoA  (cytosol)
   Genes: NZ_CP004372_1_2295820_2297709 or NZ_CP004372_1_3503042_3505219

Genes: NZ_CP004372_1_2295820_2297709, NZ_CP004372_1_3503042_3505219, NZ_CP004372_1_2277660_2278862, NZ_CP004372_1_2295859_2297715, NZ_CP004372_1_3503063_3505222

Subsystem: Spodoptera littoralis pheromone biosynthesis